Glycolysis / Gluconeogenesis in Prevotella fusca JCM 17724
Subsystem of KBase model GCF_001262015.1, a genome-scale metabolic model of Prevotella fusca JCM 17724. It holds 12 reactions and 11 genes.
The model file names no subsystems; reactions are grouped by the subsystem or pathway that their identifiers have in BiGG, VMH, KEGG or MetaCyc, so a group may be only a fragment of its pathway.

reaction | equation | compartment | EC | gene rule | PMID
rxn00247_c0: ATP:oxaloacetate carboxy-lyase (transphosphorylating;phosphoenolpyruvate-forming) | ATP + Oxaloacetate => ADP + CO2 + Phosphoenolpyruvate | cytosol | 4.1.1.49 | ADJ77_RS06805 | -
rxn00148_c0: ATP:pyruvate 2-O-phosphotransferase | ATP + Pyruvate <=> ADP + Phosphoenolpyruvate + H+ | cytosol | 2.7.1.40 | ADJ77_RS07830 | -
rxn00459_c0: 2-phospho-D-glycerate hydro-lyase (phosphoenolpyruvate-forming) | 2-Phospho-D-glycerate <=> H2O + Phosphoenolpyruvate | cytosol | 4.2.1.11 | ADJ77_RS02600 | -
rxn00781_c0: D-Glyceraldehyde-3-phosphate:NAD+ oxidoreductase(phosphorylating) | NAD + Phosphate + Glyceraldehyde3-phosphate <=> NADH + H+ + 1,3-Bisphospho-D-glycerate | cytosol | 1.2.1.12, 1.2.1.59 | ADJ77_RS02125 | -
rxn01100_c0: ATP:3-phospho-D-glycerate 1-phosphotransferase | ATP + 3-Phosphoglycerate <=> ADP + 1,3-Bisphospho-D-glycerate | cytosol | 2.7.2.3 | ADJ77_RS08090 | -
rxn00747_c0: D-glyceraldehyde-3-phosphate aldose-ketose-isomerase | Glyceraldehyde3-phosphate <=> Glycerone-phosphate | cytosol | 5.3.1.1 | ADJ77_RS03935 | -
rxn01106_c0: 2-Phospho-D-glycerate 2,3-phosphomutase | 2-Phospho-D-glycerate <=> 3-Phosphoglycerate | cytosol | 5.4.2.1, 5.4.2.11, 5.4.2.12 | ADJ77_RS05410 | -
rxn00704_c0: alpha-D-Glucose 1-phosphate 1,6-phosphomutase | Glucose-1-phosphate <=> D-glucose-6-phosphate | cytosol | 5.4.2.2, 5.4.2.5 | ADJ77_RS09885 | -
rxn01977_c0: alpha-D-Glucose 6-phosphate ketol-isomerase | D-glucose-6-phosphate <=> beta-D-Glucose 6-phosphate | cytosol | 5.1.3.15, 5.3.1.9 | ADJ77_RS01250 | -
rxn02380_c0: beta-D-Glucose 6-phosphate ketol-isomerase | beta-D-Glucose 6-phosphate <=> D-fructose-6-phosphate | cytosol | 5.3.1.9 | ADJ77_RS01250 | -
rxn01169_c0: ATP:beta-D-glucose 6-phosphotransferase | ATP + beta-D-Glucose <=> ADP + H+ + beta-D-Glucose 6-phosphate | cytosol | 2.7.1.1, 2.7.1.2 | ADJ77_RS02710 | -
rxn01171_c0: D-glucose 1-epimerase | D-Glucose <=> beta-D-Glucose | cytosol | 5.1.3.3 | ADJ77_RS07860 | -